# Cardiolipin Biosynthesis CL(i-14:0/i-16:0/18:2(9Z,11Z)/a-13:0) (SMP0062956, PW063915)

Organism: Homo sapiens
Category: Disease

## Summary
Cardiolipin (CL) is an important component of the inner mitochondrial membrane where it constitutes about 20% of the total lipid composition. It is essential for the optimal function of numerous enzymes that are involved in mitochondrial energy metabolism. (Wikipedia) Cardiolipin biosynthesis occurs mainly in the mitochondria, but there also exists an alternative synthesis route for CDP-diacylglycerol that takes place in the endoplasmic reticulum. This second route may supplement this pathway. All membrane-localized enzymes are coloured dark green in the image. First, dihydroxyacetone phosphate (or glycerone phosphate) from glycolysis is used by the cytosolic enzyme glycerol-3-phosphate dehydrogenase [NAD(+)] to synthesize sn-glycerol 3-phosphate. Second, the mitochondrial outer membrane enzyme glycerol-3-phosphate acyltransferase esterifies an acyl-group to the sn-1 position of sn-glycerol 3-phosphate to form 1-acyl-sn-glycerol 3-phosphate (lysophosphatidic acid or LPA). Third, the enzyme 1-acyl-sn-glycerol-3-phosphate acyltransferase converts LPA into phosphatidic acid (PA or 1,2-diacyl-sn-glycerol 3-phosphate) by esterifying an acyl-group to the sn-2 position of the glycerol backbone. PA is then transferred to the inner mitochondrial membrane to continue cardiolipin synthesis. Fourth, magnesium-dependent phosphatidate cytidylyltransferase catalyzes the conversion of PA into CDP-diacylglycerol. Fifth, CDP-diacylglycerol--glycerol-3-phosphate 3-phosphatidyltransferase synthesizes phosphatidylglycerophosphate (PGP). Sixth, phosphatidylglycerophosphatase and protein-tyrosine phosphatase dephosphorylates PGP to form phosphatidylglycerol (PG). Last, cardiolipin synthase catalyzes the synthesis of cardiolipin by transferring a phosphatidyl group from a second CDP-diacylglycerol to PG. It requires a divalent metal cation cofactor. Newly synthesized cardiolipins undergo remodeling, a process carried out by the enzyme tafazzin. A mutated tafazzin gene disrupts this post-synthetic remodeling and causes Barth syndrome (BTHS), an X-linked human disease (PMID: 16973164). BTHS patients seem to lack acyl specificity and consequently, many potential cardiolipin species can exist (PMID: 16226238).

## Steps
1. NADH + Dihydroxyacetone phosphate + Hydrogen Ion => NAD + Glycerol 3-phosphate; catalysed by Glycerol-3-phosphate dehydrogenase [NAD(+)], cytoplasmic (GPD1)
2. Isotetradecanoyl-CoA + Glycerol 3-phosphate => Coenzyme A + LPA(i-14:0/0:0); catalysed by Glycerol-3-phosphate acyltransferase 1, mitochondrial (GPAM)
3. LPA(i-14:0/0:0) + Isohexadecanoyl-CoA => Coenzyme A + PA(i-14:0/i-16:0); catalysed by 1-acyl-sn-glycerol-3-phosphate acyltransferase epsilon (AGPAT5)
4. Cytidine triphosphate + PA(i-14:0/i-16:0) => CDP-DG(i-14:0/i-16:0) + Pyrophosphate; catalysed by Phosphatidate cytidylyltransferase 2 (CDS2); EC 2.7.7.41
5. CDP-DG(i-14:0/i-16:0) + Glycerol 3-phosphate => Cytidine monophosphate + PGP(i-14:0/i-16:0); catalysed by CDP-diacylglycerol--glycerol-3-phosphate 3-phosphatidyltransferase, mitochondrial (PGS1); EC 2.7.8.5
6. Water + PGP(i-14:0/i-16:0) => PG(i-14:0/i-16:0) + Phosphate; catalysed by Phosphatidylglycerophosphatase and protein-tyrosine phosphatase 1 (PTPMT1)
7. PG(i-14:0/i-16:0) + CDP-DG(18:2(9Z,11Z)/a-13:0) => Cytidine monophosphate + CL(i-14:0/i-16:0/18:2(9Z,11Z)/a-13:0); catalysed by Cardiolipin synthase (CRLS1)

## Linked pathways
Glycolysis via Dihydroxyacetone phosphate

## Proteins
Phosphatidate cytidylyltransferase 2 (CDS2, O95674); Cardiolipin synthase (CRLS1, Q9UJA2); CDP-diacylglycerol--glycerol-3-phosphate 3-phosphatidyltransferase, mitochondrial (PGS1, Q32NB8); Glycerol-3-phosphate acyltransferase 1, mitochondrial (GPAM, Q9HCL2); Glycerol-3-phosphate dehydrogenase [NAD(+)], cytoplasmic (GPD1, P21695); Phosphatidylglycerophosphatase and protein-tyrosine phosphatase 1 (PTPMT1, Q8WUK0); 1-acyl-sn-glycerol-3-phosphate acyltransferase epsilon (AGPAT5, Q9NUQ2)

## Metabolites
CDP-DG(18:2(9Z,11Z)/a-13:0); CDP-DG(i-14:0/i-16:0); CL(i-14:0/i-16:0/18:2(9Z,11Z)/a-13:0); Coenzyme A; Cytidine monophosphate; Cytidine triphosphate; Dihydroxyacetone phosphate; Glycerol 3-phosphate; Hydrogen Ion; Isohexadecanoyl-CoA; Isotetradecanoyl-CoA; LPA(i-14:0/0:0); NAD; NADH; PA(i-14:0/i-16:0); PG(i-14:0/i-16:0); PGP(i-14:0/i-16:0); Phosphate; Pyrophosphate; Water

## References
PMID 16678169, PMID 21173190, PMID 22409430, PMID 18238778, PMID 16460752, PMID 24549054, PMID 7772607, PMID 14702039, PMID 17974005